Pathway: Metabolic pathways - Andreesenella acetica (part 4 of 6)
KEGG pathway cace01100
Organism: Andreesenella acetica (Prokaryotes > Bacteria > Clostridia > Andreesenella)
Genes are placed on KEGG's reference pathway by orthology. The organism may not use every step.

## Guanine ribonucleotide biosynthesis, IMP => GDP,GTP (module M00050, partly present)
1. IMP <=> Xanthosine 5'-phosphate. IMP + NAD+ + H2O <=> Xanthosine 5'-phosphate + NADH + H+ (R01130, EC 1.1.1.205). Catalysed by IMP dehydrogenase: guaB (CACET_c03620).
2. Xanthosine 5'-phosphate <=> GMP. ATP + Xanthosine 5'-phosphate + Ammonia <=> AMP + Diphosphate + GMP (R01230, EC 6.3.5.2). Catalysed by GMP synthase (glutamine-hydrolysing): guaA (CACET_c03630). Alternatively: ATP + Xanthosine 5'-phosphate + L-Glutamine + H2O <=> AMP + Diphosphate + GMP + L-Glutamate (R01231, EC 6.3.5.2). Catalysed by GMP synthase (glutamine-hydrolysing): guaA.
3. GMP <=> GDP. ATP + GMP <=> ADP + GDP (R00332, EC 2.7.4.8). Catalysed by guanylate kinase: gmk (CACET_c20980).
4. GDP <=> GTP. Reaction R00330. No gene is listed for this step.

## Galacturonate degradation, bacteria, galacturonate => pyruvate + glyceraldehyde-3P (module M00631, partly present)
1. D-Galacturonate <=> D-Tagaturonate (R01983, EC 5.3.1.12). Catalysed by glucuronate isomerase: uxaC.
2. D-Tagaturonate <=> D-Altronate. Reaction R02555. No gene is listed for this step.
3. D-Altronate <=> 2-Dehydro-3-deoxy-D-gluconate. D-Altronate <=> 2-Dehydro-3-deoxy-D-gluconate + H2O (R01540, EC 4.2.1.7). Catalysed by altronate dehydratase small subunit: uxaA1 (CACET_c14810), uxaA4 (CACET_c38400); altronate dehydratase large subunit: uxaA2 (CACET_c14820), uxaA3 (CACET_c38390).
4. 2-Dehydro-3-deoxy-D-gluconate <=> 2-Dehydro-3-deoxy-6-phospho-D-gluconate. Reaction R01541 (kdgK1, kdgK2), as in step 4 of module M00061.
5. 2-Dehydro-3-deoxy-6-phospho-D-gluconate <=> Pyruvate + D-Glyceraldehyde 3-phosphate. Reaction R05605 (kdgA), as in step 5 of module M00061.

## Molybdenum cofactor biosynthesis, GTP => molybdenum cofactor (module M00880, partly present)
1. GTP <=> (8S)-3',8-Cyclo-7,8-dihydroguanosine 5'-triphosphate. GTP + S-Adenosyl-L-methionine + Reduced acceptor <=> (8S)-3',8-Cyclo-7,8-dihydroguanosine 5'-triphosphate + 5'-Deoxyadenosine + L-Methionine + Acceptor (R09394, EC 4.1.99.22). Catalysed by GTP 3',8-cyclase: moaA (CACET_c32670).
2. (8S)-3',8-Cyclo-7,8-dihydroguanosine 5'-triphosphate <=> Precursor Z. (8S)-3',8-Cyclo-7,8-dihydroguanosine 5'-triphosphate + H2O <=> Precursor Z + Diphosphate (R11372, EC 4.6.1.17). Catalysed by cyclic pyranopterin monophosphate synthase: moaC (CACET_c15040).
3. Precursor Z <=> Molybdopterin. Reaction R09395. No gene is listed for this step.
4. Molybdopterin <=> Adenylated molybdopterin. ATP + Molybdopterin <=> Diphosphate + Adenylated molybdopterin (R09726, EC 2.7.7.75). Catalysed by molybdopterin adenylyltransferase: mog (CACET_c15050).
5. Adenylated molybdopterin <=> Molybdoenzyme molybdenum cofactor. Adenylated molybdopterin + Molybdate <=> Molybdoenzyme molybdenum cofactor + AMP + H2O (R09735, EC 2.10.1.1). Catalysed by molybdopterin molybdotransferase: moeA2 (CACET_c04490), moeA3 (CACET_c08510), CACET_c14230, moeA4 (CACET_c14240).

## Adenine ribonucleotide degradation, AMP => Urate (module M00958, partly present)
1. AMP <=> IMP. Reaction R00181. No gene is listed for this step.
2. IMP <=> Inosine. IMP + H2O <=> Inosine + Orthophosphate (R01126, EC 3.1.3.5). Catalysed by 5'/3'-nucleotidase: surE (CACET_c19550).
3. From the substrate of step 1: AMP <=> Adenosine. AMP + H2O <=> Adenosine + Orthophosphate (R00183, EC 3.1.3.5). Catalysed by 5'/3'-nucleotidase: surE.
4. Adenosine <=> Inosine. Adenosine + H2O <=> Inosine + Ammonia (R01560, EC 3.5.4.4). Catalysed by purine-nucleoside/S-methyl-5'-thioadenosine phosphorylase / adenosine deaminase: CACET_c21660.
5. Inosine <=> Hypoxanthine. Inosine + Orthophosphate <=> Hypoxanthine + alpha-D-Ribose 1-phosphate (R01863, EC 2.4.2.1). Catalysed by purine-nucleoside phosphorylase: punA1 (CACET_c18750), punA2 (CACET_c18760); purine-nucleoside/S-methyl-5'-thioadenosine phosphorylase / adenosine deaminase: CACET_c21660.
6. Hypoxanthine <=> Xanthine. Reaction R01768 or R01769. No gene is listed for this step.
7. Xanthine <=> Urate. Reaction R02103 or R02107. No gene is listed for this step.

## Phenylalanine biosynthesis, chorismate => phenylpyruvate => phenylalanine (module M00024, partly present)
1. Chorismate <=> Prephenate (R01715, EC 5.4.99.5). Catalysed by chorismate mutase: CACET_c37400.
2. Prephenate <=> Phenylpyruvate. Prephenate <=> Phenylpyruvate + H2O + CO2 (R01373, EC 4.2.1.51, 4.2.1.91). Catalysed by cyclohexadienyl dehydratase: pheC (CACET_c30780); prephenate dehydratase: pheA (CACET_c04430).
3. Phenylpyruvate <=> L-Phenylalanine. L-Phenylalanine + 2-Oxoglutarate <=> Phenylpyruvate + L-Glutamate (R00694, EC 2.6.1.1, 2.6.1.9). Catalysed by aspartate aminotransferase: aatB (CACET_c19430), aspB (CACET_c19630); histidinol-phosphate aminotransferase: hisC; aspartate aminotransferase: CACET_c34750.

## Tyrosine biosynthesis, chorismate => HPP => tyrosine (module M00025, partly present)
1. Chorismate <=> Prephenate. Reaction R01715 (CACET_c37400), as in step 1 of module M00024.
2. Prephenate <=> 3-(4-Hydroxyphenyl)pyruvate. Prephenate + NAD+ <=> 3-(4-Hydroxyphenyl)pyruvate + CO2 + NADH + H+ (R01728, EC 1.3.1.12). Catalysed by prephenate dehydrogenase: tyrA (CACET_c04410).
3. 3-(4-Hydroxyphenyl)pyruvate <=> L-Tyrosine. L-Tyrosine + 2-Oxoglutarate <=> 3-(4-Hydroxyphenyl)pyruvate + L-Glutamate (R00734, EC 2.6.1.1, 2.6.1.9). Catalysed by aspartate aminotransferase: aatB, aspB; histidinol-phosphate aminotransferase: hisC; aspartate aminotransferase: CACET_c34750.

## C10-C20 isoprenoid biosynthesis, bacteria (module M00364, partly present)
1. Dimethylallyl diphosphate + Isopentenyl diphosphate <=> Geranyl diphosphate. Dimethylallyl diphosphate + Isopentenyl diphosphate <=> Diphosphate + Geranyl diphosphate (R01658, EC 2.5.1.1). Catalysed by geranylgeranyl diphosphate synthase, type II: ispA (CACET_c18550).
2. Geranyl diphosphate + Isopentenyl diphosphate <=> trans,trans-Farnesyl diphosphate. Geranyl diphosphate + Isopentenyl diphosphate <=> Diphosphate + trans,trans-Farnesyl diphosphate (R02003, EC 2.5.1.10). Catalysed by geranylgeranyl diphosphate synthase, type II: ispA.
3. trans,trans-Farnesyl diphosphate + Isopentenyl diphosphate <=> Geranylgeranyl diphosphate. trans,trans-Farnesyl diphosphate + Isopentenyl diphosphate <=> Diphosphate + Geranylgeranyl diphosphate (R02061, EC 2.5.1.29). Catalysed by geranylgeranyl diphosphate synthase, type II: ispA.

## Adenine ribonucleotide biosynthesis, IMP => ADP,ATP (module M00049, partly present)
1. IMP <=> N6-(1,2-Dicarboxyethyl)-AMP. GTP + IMP + L-Aspartate <=> GDP + Orthophosphate + N6-(1,2-Dicarboxyethyl)-AMP (R01135, EC 6.3.4.4). Catalysed by adenylosuccinate synthase: purA (CACET_c39170).
2. N6-(1,2-Dicarboxyethyl)-AMP <=> AMP. N6-(1,2-Dicarboxyethyl)-AMP <=> Fumarate + AMP (R01083, EC 4.3.2.2). Catalysed by adenylosuccinate lyase: purB.
3. AMP <=> ADP. ATP + AMP <=> 2 ADP (R00127, EC 2.7.4.3). Catalysed by adenylate kinase: adk (CACET_c36020).
4. ADP <=> ATP. Reaction R00331. No gene is listed for this step.

## Pyrimidine ribonucleotide biosynthesis, UMP => UDP/UTP,CDP/CTP (module M00052, partly present)
1. UMP <=> UDP. ATP + UMP <=> ADP + UDP (R00158, EC 2.7.4.22). Catalysed by uridylate kinase: pyrH (CACET_c19990).
2. UDP <=> UTP. Reaction R00156. No gene is listed for this step.
3. UTP <=> CTP. ATP + UTP + Ammonia <=> ADP + Orthophosphate + CTP (R00571, EC 6.3.4.2). Catalysed by CTP synthase: pyrG (CACET_c01270). Alternatively: ATP + UTP + L-Glutamine + H2O <=> ADP + Orthophosphate + CTP + L-Glutamate (R00573, EC 6.3.4.2). Catalysed by CTP synthase: pyrG.
4. CTP <=> CDP. Reaction R00570. No gene is listed for this step.

## Isoleucine biosynthesis, pyruvate => 2-oxobutanoate (module M00535, partly present)
1. Pyruvate <=> (R)-2-Methylmalate. Reaction R07399. No gene is listed for this step.
2. (R)-2-Methylmalate <=> 2-Methylmaleate. (R)-2-Methylmalate <=> 2-Methylmaleate + H2O (R03896, EC 4.2.1.35). Catalysed by 3-isopropylmalate/(R)-2-methylmalate dehydratase large subunit: leuC; 3-isopropylmalate/(R)-2-methylmalate dehydratase small subunit: leuD.
3. 2-Methylmaleate <=> D-erythro-3-Methylmalate. 2-Methylmaleate + H2O <=> D-erythro-3-Methylmalate (R03898, EC 4.2.1.35). Catalysed by 3-isopropylmalate/(R)-2-methylmalate dehydratase large subunit: leuC; 3-isopropylmalate/(R)-2-methylmalate dehydratase small subunit: leuD.
4. D-erythro-3-Methylmalate <=> 2-Oxobutanoate. 2-Oxobutanoate + CO2 + NADH + H+ <=> D-erythro-3-Methylmalate + NAD+ (R00994, EC 1.1.1.85). Catalysed by 3-isopropylmalate dehydrogenase: leuB.

## Cysteine biosynthesis, methionine => cysteine (module M00609, partly present)
1. L-Methionine <=> S-Adenosyl-L-methionine. Reaction R00177 (metK), as in step 1 of module M00034.
2. S-Adenosyl-L-methionine <=> S-Adenosyl-L-homocysteine. Reaction R10404. No gene is listed for this step.
3. S-Adenosyl-L-homocysteine <=> S-Ribosyl-L-homocysteine. S-Adenosyl-L-homocysteine + H2O <=> S-Ribosyl-L-homocysteine + Adenine (R00194, EC 3.2.2.9). Catalysed by adenosylhomocysteine nucleosidase: mtnN.
4. S-Ribosyl-L-homocysteine <=> L-Homocysteine. S-Ribosyl-L-homocysteine <=> (S)-4,5-Dihydroxypentane-2,3-dione + L-Homocysteine (R01291, EC 4.4.1.21). Catalysed by S-ribosylhomocysteine lyase: luxS (CACET_c16230).
5. L-Homocysteine <=> L-Cystathionine. Reaction R10305. No gene is listed for this step.
6. L-Cystathionine <=> L-Cysteine. Reaction R01001. No gene is listed for this step.

## Thiamine salvage pathway, HMP/HET => TMP (module M00899, partly present)
1. 5-(2-Hydroxyethyl)-4-methylthiazole <=> 4-Methyl-5-(2-phosphooxyethyl)thiazole. Reaction R04448. No gene is listed for this step.
2. New starting compound: 4-Amino-5-hydroxymethyl-2-methylpyrimidine <=> 4-Amino-2-methyl-5-(phosphooxymethyl)pyrimidine. ATP + 4-Amino-5-hydroxymethyl-2-methylpyrimidine <=> ADP + 4-Amino-2-methyl-5-(phosphooxymethyl)pyrimidine (R03471, EC 2.7.1.49). Catalysed by hydroxymethylpyrimidine/phosphomethylpyrimidine kinase: thiD.
3. 4-Amino-2-methyl-5-(phosphooxymethyl)pyrimidine <=> 4-Amino-5-hydroxymethyl-2-methylpyrimidine diphosphate. Reaction R04509 (thiD), as in step 7 of module M00127.
4. 4-Amino-5-hydroxymethyl-2-methylpyrimidine diphosphate + 4-Methyl-5-(2-phosphooxyethyl)thiazole <=> Thiamin monophosphate. 4-Amino-5-hydroxymethyl-2-methylpyrimidine diphosphate + 4-Methyl-5-(2-phosphooxyethyl)thiazole <=> Diphosphate + Thiamin monophosphate (R03223, EC 2.5.1.3). Catalysed by thiamine-phosphate pyrophosphorylase: thiE1.

## Galactose degradation, Leloir pathway, galactose => alpha-D-glucose-1P (module M00632, partly present)
1. D-Galactose <=> alpha-D-Galactose (R10619, EC 5.1.3.3). Catalysed by aldose 1-epimerase: mro (CACET_c38840).
2. alpha-D-Galactose <=> alpha-D-Galactose 1-phosphate. Reaction R01092. No gene is listed for this step.
3. alpha-D-Galactose 1-phosphate + UDP-glucose <=> UDP-alpha-D-galactose + D-Glucose 1-phosphate. Reaction R00955. No gene is listed for this step.
4. UDP-alpha-D-galactose <=> UDP-glucose. UDP-glucose <=> UDP-alpha-D-galactose (R00291, EC 5.1.3.2). Catalysed by UDP-glucose 4-epimerase: galE (CACET_c25250).

## Glycogen degradation, glycogen => glucose-6P (module M00855, partly present)
1. Starch <=> D-Glucose 1-phosphate. Starch + Orthophosphate <=> Amylose + D-Glucose 1-phosphate (R02111, EC 2.4.1.1). Catalysed by glycogen phosphorylase: glgP (CACET_c33790); 4-alpha-glucanotransferase: malQ (CACET_c33890).
2. D-Glucose 1-phosphate <=> D-Glucose 6-phosphate (R08639, EC 5.4.2.2). Catalysed by phosphoglucomutase: pgcA (CACET_c02390).

## Guanine ribonucleotide degradation, GMP => Urate (module M00959, partly present)
1. GMP <=> Guanosine. GMP + H2O <=> Guanosine + Orthophosphate (R01227, EC 3.1.3.5). Catalysed by 5'/3'-nucleotidase: surE.
2. Guanosine <=> Guanine. Guanosine + Orthophosphate <=> Guanine + alpha-D-Ribose 1-phosphate (R02147, EC 2.4.2.1). Catalysed by purine-nucleoside phosphorylase: punA1, punA2; purine-nucleoside/S-methyl-5'-thioadenosine phosphorylase / adenosine deaminase: CACET_c21660.
3. Guanine <=> Xanthine. Reaction R01676. No gene is listed for this step.
4. Xanthine <=> Urate. Reaction R02103 or R02107. No gene is listed for this step.

## UDP-GalNAcA biosynthesis, UDP-GlcNAc => UDP-GalNAcA (module M01036, partly present)
1. UDP-N-acetyl-alpha-D-glucosamine <=> UDP-N-acetyl-2-amino-2-deoxy-D-glucuronate. UDP-N-acetyl-alpha-D-glucosamine + 2 NAD+ + H2O <=> UDP-N-acetyl-2-amino-2-deoxy-D-glucuronate + 2 NADH + 2 H+ (R00421, EC 1.1.1.136). Catalysed by UDP-N-acetyl-D-glucosamine/UDP-N-acetyl-D-galactosamine dehydrogenase: capL (CACET_c01400); UDP-N-acetyl-D-glucosamine dehydrogenase: ugd (CACET_c17700).
2. UDP-N-acetyl-2-amino-2-deoxy-D-glucuronate <=> UDP-N-acetyl-D-galactosaminuronic acid. Reaction R08706. No gene is listed for this step.
3. From the substrate of step 1: UDP-N-acetyl-alpha-D-glucosamine <=> UDP-N-acetyl-D-galactosamine. Reaction R00418. No gene is listed for this step.
4. UDP-N-acetyl-D-galactosamine <=> UDP-N-acetyl-D-galactosaminuronic acid. UDP-N-acetyl-D-galactosamine + 2 NAD+ + H2O <=> UDP-N-acetyl-D-galactosaminuronic acid + 2 NADH + 2 H+ (R06894, EC 1.1.1.-). Catalysed by UDP-N-acetyl-D-glucosamine/UDP-N-acetyl-D-galactosamine dehydrogenase: capL.

## GDP-Man biosynthesis, Man => GDP-Man (module M01015, partly present)
1. D-Mannose <=> D-Mannose 6-phosphate. Reaction R01326. No gene is listed for this step.
2. D-Mannose 6-phosphate <=> D-Mannose 1-phosphate (R01818, EC 5.4.2.8). Catalysed by mannose-1-phosphate guanylyltransferase / phosphomannomutase: glmM1 (CACET_c05040).
3. D-Mannose 1-phosphate <=> GDP-mannose. GTP + D-Mannose 1-phosphate <=> Diphosphate + GDP-mannose (R00885, EC 2.7.7.13). Catalysed by mannose-1-phosphate guanylyltransferase / phosphomannomutase: glmM1.

## Further reactions
  3-Oxohexanoyl-CoA <=> Butanoyl-CoA + Acetyl-CoA. Acetyl-CoA + Butanoyl-CoA <=> CoA + 3-Oxohexanoyl-CoA (R01177, EC 2.3.1.9). Catalysed by acetyl-CoA C-acetyltransferase: thlA (CACET_c04300).
  Acetoacetyl-CoA <=> Acetyl-CoA. 2 Acetyl-CoA <=> CoA + Acetoacetyl-CoA (R00238, EC 2.3.1.9). Catalysed by acetyl-CoA C-acetyltransferase: thlA.
  2-Hydroxymuconate <=> gamma-Oxalocrotonate (R03966, EC 5.3.2.6). Catalysed by 4-oxalocrotonate tautomerase: CACET_c02820, CACET_c21200.
  4-Hydroxy-2-oxopentanoate <=> Pyruvate + Acetaldehyde. Acetaldehyde + Pyruvate <=> 4-Hydroxy-2-oxopentanoate (R00750, EC 4.1.3.39). Catalysed by 4-hydroxy 2-oxovalerate aldolase: CACET_c06850.
  Acetaldehyde <=> Acetyl-CoA. Acetaldehyde + CoA + NAD+ <=> Acetyl-CoA + NADH + H+ (R00228, EC 1.2.1.10). Catalysed by acetaldehyde dehydrogenase (acetylating): CACET_c04020, CACET_c30080.
  2-Hydroxy-5-methyl-cis,cis-muconate <=> 2-Oxo-5-methyl-cis-muconate (R05389, EC 5.3.2.6). Catalysed by 4-oxalocrotonate tautomerase: CACET_c02820, CACET_c21200.
  2-Oxoglutarate + Acetyl-CoA <=> (R)-2-Hydroxybutane-1,2,4-tricarboxylate. Acetyl-CoA + H2O + 2-Oxoglutarate <=> (R)-2-Hydroxybutane-1,2,4-tricarboxylate + CoA (R00271, EC 2.3.3.14). Catalysed by homocitrate synthase NifV: leuA1 (CACET_c05330).
  2-Oxoglutarate <=> L-Glutamate. L-Glutamate + NADP+ + H2O <=> 2-Oxoglutarate + Ammonia + NADPH + H+ (R00248, EC 1.4.1.13, 1.4.1.4). Catalysed by glutamate dehydrogenase (NADP+): gdh (CACET_c38240); glutamate synthase (NADPH) large chain: CACET_c06820, gltA (CACET_c13790); glutamate synthase (NADPH) small chain: gltD (CACET_c00950), gltB (CACET_c13800).
  L-Glutamate <=> L-threo-3-Methylaspartate. L-threo-3-Methylaspartate <=> L-Glutamate (R00262, EC 5.4.99.1). Catalysed by methylaspartate mutase sigma subunit: glmS1 (CACET_c34440); methylaspartate mutase epsilon subunit: glmE (CACET_c34420).
  L-threo-3-Methylaspartate <=> Mesaconate. L-threo-3-Methylaspartate <=> Mesaconate + Ammonia (R03696, EC 4.3.1.2). Catalysed by methylaspartate ammonia-lyase: CACET_c34410.
  5-Aminopentanoate <=> 5-Oxopentanoate. 5-Aminopentanoate + 2-Oxoglutarate <=> 5-Oxopentanoate + L-Glutamate (R02274, EC 2.6.1.48). Catalysed by 4-aminobutyrate aminotransferase / (S)-3-amino-2-methylpropionate transaminase / 5-aminovalerate transaminase: gabT (CACET_c16170).
  Hydroxypyruvate <=> D-Glycerate. D-Glycerate + NAD+ <=> Hydroxypyruvate + NADH + H+ (R01388, EC 1.1.1.26). Catalysed by glyoxylate reductase: gyaR (CACET_c29660).
  D-Glycerate <=> 2-Phospho-D-glycerate. D-Glycerate + ATP <=> 2-Phospho-D-glycerate + ADP (R08572, EC 2.7.1.165). Catalysed by glycerate 2-kinase: ttuD (CACET_c11470), gck (CACET_c28990).
  Glycolate + Oxygen <=> Glyoxylate + Hydrogen peroxide (R00475, EC 1.1.3.15). Catalysed by glycolate dehydrogenase FAD-linked subunit: glcD1 (CACET_c03870).
  Uridine <=> alpha-D-Ribose 1-phosphate. Uridine + Orthophosphate <=> Uracil + alpha-D-Ribose 1-phosphate (R01876, EC 2.4.2.2). Catalysed by pyrimidine-nucleoside phosphorylase: pdp (CACET_c18770).
  D-Ribulose 1-phosphate <=> Glycerone phosphate. D-Ribulose 1-phosphate <=> Glycerone phosphate + Glycolaldehyde (R12696, EC 4.1.2.17). Catalysed by L-fuculose-phosphate aldolase: fucA (CACET_c03490).
  2,3,4,5-Tetrahydrodipicolinate <=> N-Acetyl-L-2-amino-6-oxopimelate. 2,3,4,5-Tetrahydrodipicolinate + Acetyl-CoA + H2O <=> N-Acetyl-L-2-amino-6-oxopimelate + CoA (R04364, EC 2.3.1.89). Catalysed by tetrahydrodipicolinate N-acetyltransferase: dapH1 (CACET_c09040).
  Xylitol <=> D-Xylulose. Xylitol + NAD+ <=> D-Xylulose + NADH + H+ (R01896, EC 1.1.1.14). Catalysed by L-iditol 2-dehydrogenase: CACET_c24700.
  D-Xylulose <=> D-Xylulose 5-phosphate. ATP + D-Xylulose <=> ADP + D-Xylulose 5-phosphate (R01639, EC 2.7.1.17). Catalysed by xylulokinase: xylB2 (CACET_c24690).
  Phenylacetic acid <=> Phenylacetyl-CoA. ATP + Phenylacetic acid + CoA <=> AMP + Diphosphate + Phenylacetyl-CoA (R02539, EC 6.2.1.30). Catalysed by phenylacetate-CoA ligase: paaK (CACET_c05480).
  (3S)-3-Hydroxyadipyl-CoA <=> 3-Oxoadipyl-CoA. (3S)-3-Hydroxyadipyl-CoA + NAD+ <=> 3-Oxoadipyl-CoA + NADH + H+ (R06941, EC 1.1.1.157). Catalysed by 3-hydroxybutyryl-CoA dehydrogenase: hbd (CACET_c04280).
  L-Formylkynurenine <=> L-Kynurenine. L-Formylkynurenine + H2O <=> Formate + L-Kynurenine (R01959, EC 3.5.1.9). Catalysed by arylformamidase: kynB2 (CACET_c22310).
  (Z)-But-2-ene-1,2,3-tricarboxylate <=> (2S,3R)-3-Hydroxybutane-1,2,3-tricarboxylate. (2S,3R)-3-Hydroxybutane-1,2,3-tricarboxylate <=> (Z)-But-2-ene-1,2,3-tricarboxylate + H2O (R04425, EC 4.2.1.99). Catalysed by aconitate hydratase A / 2-methylisocitrate dehydratase: aco.
  L-Leucine <=> 4-Methyl-2-oxopentanoate. L-Leucine + 2-Oxoglutarate <=> 4-Methyl-2-oxopentanoate + L-Glutamate (R01090, EC 2.6.1.42). Catalysed by branched-chain amino acid aminotransferase: CACET_c02970, pabC2, ilvE.
  Oxaloacetate <=> L-Aspartate. L-Aspartate + 2-Oxoglutarate <=> Oxaloacetate + L-Glutamate (R00355, EC 2.6.1.1). Catalysed by aspartate aminotransferase: aatB, aspB; aspartate aminotransferase: CACET_c34750.
  CO2 <=> Formylmethanofuran. Formylmethanofuran + 2 Oxidized ferredoxin + H2O <=> Methanofuran + 2 Reduced ferredoxin + CO2 + 2 H+ (R03015, EC 1.2.7.12). Catalysed by formylmethanofuran dehydrogenase subunit E: fwdE (CACET_c07900).
  N-Acetyl-L-citrulline <=> L-Citrulline. N-Acetyl-L-citrulline + H2O <=> Acetate + L-Citrulline (R09107, EC 3.5.1.16). Catalysed by acetylornithine deacetylase: argE.
  Anthraniloyl-CoA <=> 2-Methylquinolin-4-ol. Anthraniloyl-CoA + 2 Malonyl-CoA <=> 2-Methylquinolin-4-ol + 3 CO2 + 3 CoA (R12049, EC 2.3.1.-). Catalysed by acyl carrier protein: acpP1 (CACET_c06240), acpP2 (CACET_c20620).
  Indoleglycerol phosphate <=> Indole. Indoleglycerol phosphate <=> Indole + D-Glyceraldehyde 3-phosphate (R02340, EC 4.2.1.20). Catalysed by tryptophan synthase alpha chain: trpA; tryptophan synthase beta chain: trpB1, trpB2.
  2-Dehydropantoate <=> (R)-Pantoate. (R)-Pantoate + NADP+ <=> 2-Dehydropantoate + NADPH + H+ (R02472, EC 1.1.1.169). Catalysed by 2-dehydropantoate 2-reductase: CACET_c22710.
  Nitrogen <=> Ammonia. 16 ATP + Nitrogen + 8 Reduced ferredoxin + 8 H+ + 16 H2O <=> 16 Orthophosphate + 16 ADP + 8 Oxidized ferredoxin + 2 Ammonia + Hydrogen (R05185, EC 1.18.6.1). Catalysed by nitrogenase molybdenum-iron protein alpha chain: nifD (CACET_c14000); nitrogenase iron protein NifH: nifH (CACET_c13970); nitrogenase molybdenum-iron protein beta chain: nifK1 (CACET_c14010).
  Acetyl-CoA <=> 5-Methyl-5,6,7,8-tetrahydromethanopterin. Acetyl-CoA + 5,6,7,8-Tetrahydromethanopterin <=> CoA + 5-Methyl-5,6,7,8-tetrahydromethanopterin + CO (R09096). Catalysed by acetyl-CoA decarbonylase/synthase, CODH/ACS complex subunit delta: acsD; acetyl-CoA decarbonylase/synthase, CODH/ACS complex subunit gamma: acsC.
  2-Oxo-3-hydroxy-4-phosphobutanoate <=> O-Phospho-4-hydroxy-L-threonine. O-Phospho-4-hydroxy-L-threonine + 2-Oxoglutarate <=> 2-Oxo-3-hydroxy-4-phosphobutanoate + L-Glutamate (R05085, EC 2.6.1.52). Catalysed by phosphoserine aminotransferase: serC.
  D-Galactonate <=> 2-Dehydro-3-deoxy-D-galactonate. D-Galactonate <=> 2-Dehydro-3-deoxy-D-galactonate + H2O (R03033, EC 4.2.1.6). Catalysed by galactonate dehydratase: dgoD (CACET_c06540).
  Cadaverine <=> 5-Aminopentanal. Cadaverine + 2-Oxoglutarate <=> 5-Aminopentanal + L-Glutamate (R12214, EC 2.6.1.82). Catalysed by putrescine aminotransferase: patA (CACET_c35030).
  Thiamin monophosphate <=> Thiamine. Thiamin monophosphate + H2O <=> Thiamine + Orthophosphate (R02135, EC 3.1.3.100). Catalysed by ribosome biogenesis GTPase / thiamine phosphate phosphatase: rsgA1 (CACET_c20830), rsgA2 (CACET_c30510).
  Thiamine <=> Thiamin diphosphate. ATP + Thiamine <=> AMP + Thiamin diphosphate (R00619, EC 2.7.6.2). Catalysed by thiamine pyrophosphokinase: thiN (CACET_c20810).
  L-Threonine <=> 2-Oxobutanoate. L-Threonine <=> 2-Oxobutanoate + Ammonia (R00996, EC 4.3.1.19). Catalysed by threonine dehydratase: ilvA1 (CACET_c07200), tdcB (CACET_c28590).
  Pimelate <=> Pimeloyl-CoA. ATP + Pimelate + CoA <=> AMP + Diphosphate + Pimeloyl-CoA (R03209, EC 6.2.1.14). Catalysed by 6-carboxyhexanoate--CoA ligase: bioW (CACET_c13450).
  7,8-Dihydroneopterin 3'-triphosphate <=> 6-Pyruvoyltetrahydropterin. 7,8-Dihydroneopterin 3'-triphosphate <=> 6-Pyruvoyltetrahydropterin + Triphosphate (R04286, EC 4.2.3.12). Catalysed by 6-pyruvoyltetrahydropterin/6-carboxytetrahydropterin synthase: queD.
  dUMP <=> dTMP. 5,10-Methylenetetrahydrofolate + dUMP + NADPH + H+ <=> Tetrahydrofolate + dTMP + NADP+ (R06613, EC 2.1.1.148). Catalysed by thymidylate synthase (FAD): thyX (CACET_c36420).
  dTMP <=> dTDP. ATP + dTMP <=> ADP + dTDP (R02094, EC 2.7.4.9). Catalysed by dTMP kinase: tmk (CACET_c00710).
  Eriodictyol <=> 3-Hydroxyphloretin. Eriodictyol + NADH + H+ <=> 3-Hydroxyphloretin + NAD+ (R13072). Catalysed by flavanone/flavanol-cleaving reductase: CACET_c23260.
  Naringenin <=> Phloretin. Naringenin + NADH + H+ <=> Phloretin + NAD+ (R13073). Catalysed by flavanone/flavanol-cleaving reductase: CACET_c23260.
  Ammonia <=> L-Glutamine. ATP + L-Glutamate + Ammonia <=> ADP + Orthophosphate + L-Glutamine (R00253, EC 6.3.1.2). Catalysed by glutamine synthetase: glnA1 (CACET_c06570), glnA2 (CACET_c08050), glnA3 (CACET_c24140).
  D-Glyceraldehyde <=> D-Glycerate. D-Glyceraldehyde + H2O + Oxidized ferredoxin <=> D-Glycerate + H+ + Reduced ferredoxin (R08571, EC 1.2.7.5). Catalysed by aldehyde:ferredoxin oxidoreductase: aor1 (CACET_c07960), aor2 (CACET_c29650), aor3 (CACET_c29960), aor4 (CACET_c37470), aor5 (CACET_c38030).
  O-Phospho-L-homoserine <=> L-Threonine. O-Phospho-L-homoserine + H2O <=> L-Threonine + Orthophosphate (R01466, EC 4.2.3.1). Catalysed by threonine synthase: CACET_c13050, thrC (CACET_c37380).
  L-Ribulose 5-phosphate <=> D-Xylulose 5-phosphate (R05850, EC 5.1.3.4). Catalysed by L-ribulose-5-phosphate 4-epimerase: araD (CACET_c03260).
  Dimethylamine <=> 2-(Methylthio)ethanesulfonate. Dimethylamine + Coenzyme M <=> 2-(Methylthio)ethanesulfonate + Methylamine (R09999, EC 2.1.1.247, 2.1.1.249). Catalysed by dimethylamine corrinoid protein: CACET_c13000, mtbC2 (CACET_c22410), mtbC3 (CACET_c22530), mtbC5 (CACET_c32470), mtbC6 (CACET_c32500).
  Trimethylamine <=> 2-(Methylthio)ethanesulfonate. Trimethylamine + Coenzyme M <=> 2-(Methylthio)ethanesulfonate + Dimethylamine (R09124, EC 2.1.1.247, 2.1.1.250). Catalysed by trimethylamine corrinoid protein: mttC1 (CACET_c32420), mtbC7 (CACET_c34460).
  L-Serine <=> Pyruvate. L-Serine <=> Pyruvate + Ammonia (R00220, EC 4.3.1.17, 4.3.1.19). Catalysed by L-serine dehydratase: sdaAB (CACET_c16700), sdaAA (CACET_c16710); threonine dehydratase: ilvA1, tdcB.
  8-Amino-7-(carboxyamino)nonanoate <=> Dethiobiotin. 8-Amino-7-(carboxyamino)nonanoate + ATP <=> Dethiobiotin + ADP + Orthophosphate (R12934, EC 6.3.3.3). Catalysed by dethiobiotin synthetase: bioD.
  L-Glutamate + L-Cysteine <=> gamma-L-Glutamyl-L-cysteine. ATP + L-Glutamate + L-Cysteine <=> ADP + Orthophosphate + gamma-L-Glutamyl-L-cysteine (R00894, EC 6.3.2.2). Catalysed by glutamate---cysteine ligase: CACET_c37350.
  Decaprenol phosphate + UDP-N-acetyl-D-glucosamine <=> GlcNAc-pyrophosphoryldecaprenol. UDP-N-acetyl-D-glucosamine + Decaprenol phosphate <=> UMP + GlcNAc-pyrophosphoryldecaprenol (R12075, EC 2.7.8.35). Catalysed by UDP-GlcNAc:undecaprenyl-phosphate/decaprenyl-phosphate GlcNAc-1-phosphate transferase: tagO (CACET_c02100).
  S-Adenosyl-L-methionine <=> S-Adenosyl-L-homocysteine. S-Adenosyl-L-methionine + DNA cytosine <=> S-Adenosyl-L-homocysteine + 5-Methylcytosine in DNA (R04858, EC 2.1.1.37). Catalysed by DNA (cytosine-5)-methyltransferase 1: CACET_c31970.
  N-Acetylputrescine <=> N4-Acetylaminobutanal. N-Acetylputrescine + H2O + Oxygen <=> N4-Acetylaminobutanal + Ammonia + Hydrogen peroxide (R04025, EC 1.4.3.4). Catalysed by monoamine oxidase: CACET_c22030.
  Adenylyl sulfate <=> Sulfite. AMP + Sulfite + FAD <=> Adenylyl sulfate + FADH2 (R08553, EC 1.8.99.2). Catalysed by adenylylsulfate reductase, subunit A: CACET_c13370; adenylylsulfate reductase, subunit B: CACET_c13380.
  1-Acyl-sn-glycerol 3-phosphate <=> Phosphatidate. Phosphatidate + CoA <=> 1-Acyl-sn-glycerol 3-phosphate + Acyl-CoA (R02241, EC 2.3.1.51). Catalysed by 1-acyl-sn-glycerol-3-phosphate acyltransferase: plsC (CACET_c08980), CACET_c22890.
  (S)-1-Pyrroline-5-carboxylate <=> L-Proline. L-Proline + NAD+ <=> (S)-1-Pyrroline-5-carboxylate + NADH + H+ (R01248, EC 1.5.1.2). Catalysed by pyrroline-5-carboxylate reductase: proC.
  Ectoine <=> N(alpha)-Acetyl-L-2,4-diaminobutyrate. Ectoine + H2O <=> N(alpha)-Acetyl-L-2,4-diaminobutyrate (R09800, EC 3.5.4.44). Catalysed by ectoine hydrolase: CACET_c38080.
  4-Aminobutanoate <=> Succinate semialdehyde. 4-Aminobutanoate + 2-Oxoglutarate <=> Succinate semialdehyde + L-Glutamate (R01648, EC 2.6.1.19). Catalysed by 4-aminobutyrate aminotransferase / (S)-3-amino-2-methylpropionate transaminase / 5-aminovalerate transaminase: gabT.
  alpha-D-Glucose 6-phosphate <=> D-Glucose 1-phosphate. D-Glucose 1-phosphate <=> alpha-D-Glucose 6-phosphate (R00959, EC 5.4.2.2). Catalysed by phosphoglucomutase: pgcA.
  L-Ornithine <=> D-Ornithine (R00672, EC 5.1.1.12). Catalysed by ornithine racemase: CACET_c17540.
  L-Arogenate <=> L-Phenylalanine. L-Arogenate <=> L-Phenylalanine + H2O + CO2 (R00691, EC 4.2.1.51, 4.2.1.91). Catalysed by cyclohexadienyl dehydratase: pheC; prephenate dehydratase: pheA.
  L-Histidine <=> D-Histidine (R12313, EC 5.1.1.24). Catalysed by histidine racemase: CACET_c28190.
  CO <=> Acetyl-CoA. Acetyl-CoA + Tetrahydrosarcinapterin <=> CoA + 5-Methyl-H4SPT + CO (R10219). Catalysed by acetyl-CoA decarbonylase/synthase, CODH/ACS complex subunit delta: acsD; acetyl-CoA decarbonylase/synthase, CODH/ACS complex subunit gamma: acsC.
  Nitrite <=> Ammonia. Ammonia + 2 H2O + 6 Ferricytochrome c <=> Nitrite + 6 Ferrocytochrome c + 6 H+ (R05712, EC 1.7.2.2). Catalysed by nitrite reductase (cytochrome c-552): nrfA1 (CACET_c22020), nrfA2 (CACET_c22150).
  Ubiquinone + NADH + H+ => Ubiquinol + NAD+. Ubiquinone + NADH + H+ + 4 H+ <=> Ubiquinol + NAD+ + 4 H+ (R11945, EC 7.1.1.2). Catalysed by NADH-quinone oxidoreductase subunit E: hndA (CACET_c03920); NADH-quinone oxidoreductase subunit F: hndC (CACET_c03930), nuoF1 (CACET_c07240); NADH-quinone oxidoreductase subunit G: hndD (CACET_c03940).
  D-Ribose 5-phosphate <=> 5-Phospho-alpha-D-ribose 1-diphosphate. ATP + D-Ribose 5-phosphate <=> AMP + 5-Phospho-alpha-D-ribose 1-diphosphate (R01049, EC 2.7.6.1). Catalysed by ribose-phosphate pyrophosphokinase: ribP (CACET_c01050).
  2-Oxoadipate <=> Glutaryl-CoA. 2-Oxoadipate + CoA + NAD+ <=> Glutaryl-CoA + CO2 + NADH + H+ (R01933, EC 1.2.1.-). Catalysed by dihydrolipoyl dehydrogenase: pdhD, lpdA.
  Malonyl-[acyl-carrier protein] + Hexadecanoyl-[acp] <=> 3-Oxostearoyl-[acp]. Hexadecanoyl-[acp] + Malonyl-[acyl-carrier protein] <=> 3-Oxostearoyl-[acp] + Acyl-carrier protein + CO2 (R07762, EC 2.3.1.179). Catalysed by 3-oxoacyl-[acyl-carrier-protein] synthase II: fabF.
  3-Oxostearoyl-[acp] <=> (3R)-3-Hydroxyoctadecanoyl-[acyl-carrier protein]. 3-Oxostearoyl-[acp] + NADPH + H+ <=> (3R)-3-Hydroxyoctadecanoyl-[acyl-carrier protein] + NADP+ (R07763, EC 1.1.1.100). Catalysed by 3-oxoacyl-[acyl-carrier protein] reductase: fabG1.
  (3R)-3-Hydroxyoctadecanoyl-[acyl-carrier protein] <=> (2E)-Octadecenoyl-[acp]. (3R)-3-Hydroxyoctadecanoyl-[acyl-carrier protein] <=> (2E)-Octadecenoyl-[acp] + H2O (R07764, EC 2.3.1.-, 4.2.1.-). Catalysed by 3-hydroxyacyl-[acyl-carrier-protein] dehydratase: fabZ.
  (2E)-Octadecenoyl-[acp] <=> Octadecanoyl-[acyl-carrier protein]. (2E)-Octadecenoyl-[acp] + NADH + H+ <=> Octadecanoyl-[acyl-carrier protein] + NAD+ (R07765, EC 1.3.1.9). Catalysed by enoyl-[acyl-carrier protein] reductase II: fabI.
  CoA <=> Acyl-carrier protein. CoA + Apo-[acyl-carrier protein] <=> Adenosine 3',5'-bisphosphate + Acyl-carrier protein (R01625, EC 2.7.8.7). Catalysed by holo-[acyl-carrier protein] synthase: acpS (CACET_c33220).
  Butanoyl-CoA <=> Acetoacetyl-CoA. Butanoyl-CoA + Acetoacetate <=> Butanoic acid + Acetoacetyl-CoA (R01365, EC 2.8.3.9). Catalysed by acetate CoA/acetoacetate CoA-transferase alpha subunit: ctfA (CACET_c04240); acetate CoA/acetoacetate CoA-transferase beta subunit: ctfB (CACET_c04250).
  Acetoacetyl-CoA <=> Acetoacetate. Acetoacetyl-CoA + Acetate <=> Acetoacetate + Acetyl-CoA (R01359, EC 2.8.3.8). Catalysed by acetate CoA/acetoacetate CoA-transferase alpha subunit: ctfA; acetate CoA/acetoacetate CoA-transferase beta subunit: ctfB.
  Acetoacetyl-CoA <=> (S)-3-Hydroxybutanoyl-CoA. (S)-3-Hydroxybutanoyl-CoA + NADP+ <=> Acetoacetyl-CoA + NADPH + H+ (R01976, EC 1.1.1.157). Catalysed by 3-hydroxybutyryl-CoA dehydrogenase: hbd.
  3-Oxopropanoate <=> beta-Alanine. beta-Alanine + 2-Oxoglutarate <=> 3-Oxopropanoate + L-Glutamate (R00908, EC 2.6.1.19). Catalysed by 4-aminobutyrate aminotransferase / (S)-3-amino-2-methylpropionate transaminase / 5-aminovalerate transaminase: gabT.
  Propanoyl-CoA <=> Propanoyl phosphate. Propanoyl-CoA + Orthophosphate <=> Propanoyl phosphate + CoA (R00921, EC 2.3.1.8). Catalysed by putative phosphotransacetylase: pduL2, pduL3.
  Fumarate <=> L-Aspartate. L-Aspartate <=> Fumarate + Ammonia (R00490, EC 4.3.1.1). Catalysed by aspartate ammonia-lyase: ansB (CACET_c17110).
  L-Glutamate <=> L-Glutamine. L-Glutamine + H2O <=> L-Glutamate + Ammonia (R00256, EC 6.3.5.5). Catalysed by carbamoyl-phosphate synthase large subunit: carB1, carB2, carB3; carbamoyl-phosphate synthase small subunit: carA1, carA2.
  2-Oxoglutaramate <=> 2-Oxoglutarate. 2-Oxoglutaramate + H2O <=> 2-Oxoglutarate + Ammonia (R00269, EC 3.5.1.3). Catalysed by omega-amidase: CACET_c08990.
  L-Glutamate <=> D-Glutamate (R00260, EC 5.1.1.3). Catalysed by glutamate racemase: murI (CACET_c07550).
  2-Oxoglutarate <=> L-Glutamate. 2 L-Glutamate + NADP+ <=> L-Glutamine + 2-Oxoglutarate + NADPH + H+ (R00114, EC 1.4.1.13). Catalysed by glutamate synthase (NADPH) large chain: CACET_c06820, gltA; glutamate synthase (NADPH) small chain: gltD, gltB.
